G_Pyrimidine metabolism in an organism or community that the file does not name
Subsystem of H. lacustris v0.0.1 (asaldivar93/haematococcus_lacustris), a genome-scale metabolic model of an organism or community that the file does not name. It holds 75 reactions and 23 genes.

1. ATP:CDP phosphotransferase, mitochondria (NDPK3m), EC 2.7.4.6
   ATP + CDP → ADP + CTP  (mitochondrion)
   Genes: KAJ9505876.1

2. ATP:CMP phosphotransferase (ATCM)
   ATP + CMP → ADP + CDP  (cytoplasm)
   Genes: KAJ9505840.1

3. ATP:CDP phosphotransferase (ATCD)
   ATP + CDP → ADP + CTP  (cytoplasm)
   Genes: KAJ9530601.1

4. CTP phosphohydrolase (CTPH)
   CTP + H2O → CDP + H+ + Phosphate  (cytoplasm)
   Genes: KAJ9508713.1

5. CDP phosphohydrolase (CDPPH), EC 3.6.1.5, 3.6.1.6
   CDP + H2O → CMP + H+ + Phosphate  (cytoplasm)
   Genes: KAJ9508713.1
   MetaNetX MNXR96559

6. 2'-Deoxycytidine diphosphate:oxidized-thioredoxin 2'-oxidoreductase (DCDT)
   CDP + Reduced thioredoxin → dCDP + H2O + Oxidized thioredoxin  (cytoplasm)
   Genes: KAJ9505689.1

7. ATP:dCDP phosphotransferase (ATDCD)
   ATP + dCDP → ADP + dCTP  (cytoplasm)
   Genes: KAJ9530601.1

8. dCTP:cytidine 5'-phosphotransferase (DCTCP), EC 2.7.1.48
   Cytidine + dCTP → CMP + dCDP + H+  (cytoplasm)
   Genes: KAJ9534763.1
   MetaNetX MNXR97200

9. dCTP:uridine 5'-phosphotransferase (DCTUP), EC 2.7.1.48
   dCTP + Uridine → dCDP + H+ + UMP  (cytoplasm)
   Genes: KAJ9534763.1
   MetaNetX MNXR97206

10. UMP kinase (UMPK), EC 2.7.4.14, 2.7.4.22, 2.7.4.4
   ATP + UMP → ADP + UDP  (cytoplasm)
   Genes: KAJ9505840.1
   Rhea 24400; MetaNetX MNXR105118

11. Uridine 5'-monophosphate phosphohydrolase (UMPP)
   H2O + UMP → Phosphate + Uridine  (cytoplasm)
   Genes: KAJ9533839.1

12. ATP:uridine 5'-phosphotransferase (AUPT)
   ATP + Uridine → ADP + H+ + UMP  (cytoplasm)
   Genes: KAJ9534763.1

13. uracil phosphoribosyltransferase (UPPRT), EC 2.4.2.9
   Diphosphate + UMP ⇌ 5-Phospho-alpha-D-ribose 1-diphosphate + Uracil  (cytoplasm)
   Genes: KAJ9534763.1
   Rhea 13017; MetaNetX MNXR105142

14. orotate phosphoribosyltransferase (ORPT), EC 2.4.2.10
   Orotidine 5'-phosphate + Diphosphate ⇌ Orotate + 5-Phospho-alpha-D-ribose 1-diphosphate  (cytoplasm)
   Genes: KAJ9518768.1

15. dihydroorotate oxidase (DHRO)
   (S)-Dihydroorotate + O2 ⇌ Hydrogen peroxide + Orotate  (cytoplasm)
   Genes: KAJ9508510.1

16. uridine phosphorylase (upCv)
   Phosphate + Uridine ⇌ alpha-D-Ribose 1-phosphate + Uracil  (cytoplasm)

17. dATP:uridine 5'-phosphotransferase (DATUP), EC 2.7.1.48
   dATP + Uridine → dADP + H+ + UMP  (cytoplasm)
   Genes: KAJ9534763.1
   MetaNetX MNXR97177

18. dGTP:uridine 5'-phosphotransferase (DGTUP), EC 2.7.1.48
   dGTP + Uridine → dGDP + H+ + UMP  (cytoplasm)
   Genes: KAJ9534763.1
   MetaNetX MNXR97351

19. dTTP:uridine 5'-phosphotransferase (DTTUP), EC 2.7.1.48
   dTTP + Uridine → dTDP + H+ + UMP  (cytoplasm)
   Genes: KAJ9534763.1
   MetaNetX MNXR97811

20. ATP:dTDP phosphotransferase (ATDTD)
   ATP + dTDP → ADP + dTTP  (cytoplasm)
   Genes: KAJ9530601.1

21. dTTP nucleotidohydrolase (NTP9), EC 3.6.1.39, 3.6.1.5
   dTTP + H2O → dTDP + H+ + Phosphate  (cytoplasm)
   Genes: KAJ9508713.1

22. dTDP phosphohydrolase (DTPH), EC 3.6.1, 3.6.1.5
   dTDP + H2O → dTMP + H+ + Phosphate  (cytoplasm)
   Genes: KAJ9508713.1
   MetaNetX MNXR97807

23. ATP:dTMP phosphotransferase (ATDTM)
   ATP + dTMP → ADP + dTDP  (cytoplasm)
   Genes: KAJ9534617.1

24. Thymidylate 5'-phosphohydrolase (TPH)
   dTMP + H2O → Phosphate + Thymidine  (cytoplasm)
   Genes: KAJ9533839.1

25. ATP:thymidine 5'-phosphotransferase (TMDK1), EC 2.7.1.145, 2.7.1.21
   ATP + Thymidine → ADP + dTMP + H+  (cytoplasm)
   Genes: KAJ9510803.1
   Rhea 19129; MetaNetX MNXR104885

26. dTTP:cytidine 5'-phosphotransferase (DTTGY), EC 2.7.1.48
   Cytidine + dTTP → CMP + dTDP + H+  (cytoplasm)
   Genes: KAJ9534763.1
   MetaNetX MNXR97808

27. dUTP:uridine 5'-phosphotransferase (DUTUP), EC 2.7.1.48
   dUTP + Uridine → dUDP + H+ + UMP  (cytoplasm)
   Genes: KAJ9534763.1
   MetaNetX MNXR97823

28. ATP:dUDP phosphotransferase (ATDUD)
   ATP + dUDP → ADP + dUTP  (cytoplasm)
   Genes: KAJ9530601.1

29. dUTP:cytidine 5'-phosphotransferase (DUTCP), EC 2.7.1.48
   Cytidine + dUTP → CMP + dUDP + H+  (cytoplasm)
   Genes: KAJ9534763.1
   MetaNetX MNXR97821

30. dUTP nucleotidohydrolase (DUTNH)
   dUTP + H2O → dUMP + H+ + Diphosphate  (cytoplasm)
   Genes: KAJ9513347.1

31. dTMP kinase (DTMPK), EC 2.7.4.12, 2.7.4.13, 2.7.4.9
   ATP + dUMP → ADP + dUDP  (cytoplasm)
   Genes: KAJ9534617.1
   Rhea 13517; MetaNetX MNXR97804

32. 2'-Deoxyuridine 5'-monophosphate phosphohydrolase (NTD1), EC 3.1.3.5, 3.1.3.89
   dUMP + H2O → Deoxyuridine + Phosphate  (cytoplasm)
   Genes: KAJ9533839.1
   Rhea 29355; MetaNetX MNXR102028

33. ATP:deoxyuridine 5'-phosphotransferase (DURIK1), EC 2.7.1.145, 2.7.1.21
   ATP + Deoxyuridine → ADP + dUMP + H+  (cytoplasm)
   Genes: KAJ9510803.1
   Rhea 28206; MetaNetX MNXR97817

34. GTP:uridine 5'-phosphotransferase (GTUP)
   GTP + Uridine → GDP + H+ + UMP  (cytoplasm)
   Genes: KAJ9534763.1

35. ITP:uridine 5'-phosphotransferase (ITUP)
   ITP + Uridine → H+ + IDP + UMP  (cytoplasm)
   Genes: KAJ9534763.1

36. UTP:uridine 5'-phosphotransferase (UTUP), EC 2.7.1.48
   Uridine + UTP → H+ + UDP + UMP  (cytoplasm)
   Genes: KAJ9534763.1
   MetaNetX MNXR105177

37. dCTP nucleotidohydrolase (nhCv)
   dCTP + H2O → dCMP + H+ + Diphosphate  (cytoplasm)

38. ATP:dCMP phosphotransferase (ATDCM)
   ATP + dCMP → ADP + dCDP  (cytoplasm)
   Genes: KAJ9505840.1

39. dCMP aminohydrolase (DCMAH)
   dCMP + H+ + H2O → dUMP + Ammonium  (cytoplasm)
   Genes: KAJ9534900.1

40. 2'-Deoxycytidine 5'-monophosphate phosphohydrolase (DCMP)
   dCMP + H2O → Deoxycytidine + Phosphate  (cytoplasm)
   Genes: KAJ9533839.1

41. Deoxycytidine aminohydrolase (DCAH)
   Deoxycytidine + H+ + H2O → Deoxyuridine + Ammonium  (cytoplasm)
   Genes: KAJ9508011.1

42. deoxycytidine kinase (ADADir), EC 2.7.1.145, 2.7.1.213, 2.7.1.74
   ATP + Deoxycytidine ⇌ ADP + dCMP + H+  (cytoplasm)
   Genes: KAJ9513220.1

43. thioredoxin-disulfide reductase, cytosol (TDSR)
   H+ + NADPH + Oxidized thioredoxin → NADP+ + Reduced thioredoxin  (cytoplasm)
   Genes: KAJ9522483.1

44. 2'-Deoxycytidine 5'-triphosphate:oxydized-thioredoxin 2'-oxidoreductase (DCTT)
   CTP + Reduced thioredoxin → dCTP + H2O + Oxidized thioredoxin  (cytoplasm)
   Genes: KAJ9505689.1

45. 2'-Deoxyuridine 5'-diphosphate:oxidized-thioredoxin 2'-oxidoreductase (DUDT)
   Reduced thioredoxin + UDP → dUDP + H2O + Oxidized thioredoxin  (cytoplasm)
   Genes: KAJ9505689.1

46. 2'-Deoxyuridine 5'-triphosphate:oxydized-thioredoxin 2'-oxidoreductase (DUTT)
   Reduced thioredoxin + UTP → dUTP + H2O + Oxidized thioredoxin  (cytoplasm)
   Genes: KAJ9505689.1

47. ATP:dCDP phosphotransferase, mitochondria (NDPK7m), EC 2.7.4.6
   ATP + dCDP → ADP + dCTP  (mitochondrion)
   Genes: KAJ9505876.1

48. ATP:dTDP phosphotransferase, mitochondria (NDPK4m), EC 2.7.4.6
   ATP + dTDP → ADP + dTTP  (mitochondrion)
   Genes: KAJ9505876.1

49. ATP:dUDP phosphotransferase, mitochondria (NDPK6m), EC 2.7.4.6
   ATP + dUDP → ADP + dUTP  (mitochondrion)
   Genes: KAJ9505876.1

50. ATP:UDP phosphotransferase (ATUD)
   ATP + UDP → ADP + UTP  (cytoplasm)
   Genes: KAJ9530601.1

51. UTP:ammonia ligase (ADP-forming) (UTAL)
   ATP + Ammonium + UTP → ADP + CTP + 2 H+ + Phosphate  (cytoplasm)
   Genes: KAJ9516404.1

52. UTP:cytidine 5'-phosphotransferase (UTCY), EC 2.7.1.48
   Cytidine + UTP → CMP + H+ + UDP  (cytoplasm)
   Genes: KAJ9534763.1
   MetaNetX MNXR105173

53. UTP:L-glutamine amido-ligase (ADP-forming) (UTGAL)
   ATP + L-Glutamine + H2O + UTP → ADP + CTP + L-Glutamate + 2 H+ + Phosphate  (cytoplasm)
   Genes: KAJ9516404.1

54. UTP phosphohydrolase (UTPH)
   H2O + UTP → H+ + Phosphate + UDP  (cytoplasm)
   Genes: KAJ9508713.1

55. Uridine triphosphate pyrophosphohydrolase (UTPPH)
   H2O + UTP → H+ + Diphosphate + UMP  (cytoplasm)
   Genes: KAJ9534763.1

56. ATP:UDP phosphotransferase, mitochondria (NDPK2m), EC 2.7.4.6
   ATP + UDP → ADP + UTP  (mitochondrion)
   Genes: KAJ9505876.1

57. Cytidine-5'-monophosphate phosphohydrolase (CMP)
   CMP + H2O → Cytidine + Phosphate  (cytoplasm)
   Genes: KAJ9533839.1

58. ATP:cytidine 5'-phosphotransferase (CYTDK1), EC 2.7.1.213, 2.7.1.48
   ATP + Cytidine → ADP + CMP + H+  (cytoplasm)
   Genes: KAJ9534763.1

59. cytidine deaminase (CYTD), EC 3.5.4.5
   Cytidine + H+ + H2O → Ammonium + Uridine  (cytoplasm)
   Genes: KAJ9508011.1
   Rhea 16069; MetaNetX MNXR97039

60. Cytidine ribohydrolase (CYRH)
   Cytidine + H2O → Cytosine + D-Ribose  (cytoplasm)
   Genes: KAJ9505110.1

61. cytosine deaminase (CSND), EC 3.5.4.1
   Cytosine + H+ + H2O → Ammonium + Uracil  (cytoplasm)
   Genes: KAJ9534844.1

62. dATP:cytidine 5'-phosphotransferase (DATCY), EC 2.7.1.48
   Cytidine + dATP → CMP + dADP + H+  (cytoplasm)
   Genes: KAJ9534763.1
   MetaNetX MNXR97172

63. dGTP:cytidine 5'-phosphotransferase (DGTCY), EC 2.7.1.48
   Cytidine + dGTP → CMP + dGDP + H+  (cytoplasm)
   Genes: KAJ9534763.1
   MetaNetX MNXR97326

64. GTP:cytidine 5'-phosphotransferase (GTCY)
   Cytidine + GTP → CMP + GDP + H+  (cytoplasm)
   Genes: KAJ9534763.1

65. ITP:cytidine 5'-phosphotransferase (ITCY), EC 2.7.1.48
   Cytidine + ITP → CMP + H+ + IDP  (cytoplasm)
   Genes: KAJ9534763.1
   MetaNetX MNXR100885

66. hydrogen-carbonate:L-glutamine amido-ligase (HCGAL)
   2 ATP + L-Glutamine + H2O + Bicarbonate → 2 ADP + Carbamoyl phosphate + L-Glutamate + 2 H+ + Phosphate  (cytoplasm)
   Genes: KAJ9522773.1

67. aspartate carbamoyltransferase, cytosol (ASPCT), EC 2.1.3.2
   L-Aspartate + Carbamoyl phosphate → N-Carbamoyl-L-aspartate + Phosphate  (cytoplasm)
   Genes: KAJ9528420.1
   Rhea 20013; MetaNetX MNXR96080

68. hydrogen-carbonate:L-glutamine amido-ligase, mitochondria (HCGALm), EC 6.3.5.5
   2 ATP + L-Glutamine + H2O + Bicarbonate → 2 ADP + Carbamoyl phosphate + L-Glutamate + 2 H+ + Phosphate  (mitochondrion)
   Genes: KAJ9522773.1
   Rhea 18633; MetaNetX MNXR96485

69. aspartate carbamoyltransferase, mitochondria (ASPCTm), EC 2.1.3.2
   L-Aspartate + Carbamoyl phosphate → N-Carbamoyl-L-aspartate + Phosphate  (mitochondrion)
   Genes: KAJ9528420.1
   Rhea 20013; MetaNetX MNXR96080

70. dihydroorotase (DHR), EC 3.5.2.3
   N-Carbamoyl-L-aspartate ⇌ (S)-Dihydroorotate + H+ + H2O  (mitochondrion)
   Genes: KAJ9517031.1
   Rhea 24296; MetaNetX MNXR97428

71. dihydroorotate oxidase, mitochondria (DHROm), EC 1.3.99.11
   (S)-Dihydroorotate + H+ + O2 ⇌ Hydrogen peroxide + Orotate  (mitochondrion)
   Genes: KAJ9508510.1
   Rhea 15441; MetaNetX MNXR97426

72. orotidine-5'-phosphate decarboxylase (OMPDC), EC 4.1.1.23
   H+ + Orotidine 5'-phosphate → CO2 + UMP  (cytoplasm)
   Genes: KAJ9518768.1

73. thioredoxin-disulfide reductase, chloroplast (TDSRh), EC 1.6.4.5, 1.8.1.9
   H+ + NADPH + Oxidized thioredoxin → NADP+ + Reduced thioredoxin  (chloroplast)
   Genes: KAJ9532841.1
   MetaNetX MNXR104766

74. UDP-glucose glucophosphohydrolase (UDPGP), EC 3.6.1.45, 3.6.1.8, 3.6.1.9
   H2O + UDP-glucose → D-Glucose 1-phosphate + 2 H+ + UMP  (cytoplasm)
   Genes: KAJ9533839.1
   Rhea 29555; MetaNetX MNXR143430

75. UDP phosphohydrolase (UPH)
   H2O + UDP → H+ + Phosphate + UMP  (cytoplasm)
   Genes: KAJ9508713.1